SRR9222232.asm1 (Gibbons-Lab/2021_microbiome_course_data): Glycolysis / Gluconeogenesis
Organism: an organism or community that the file does not name
30 reactions and 44 genes.
The model file names no subsystems; reactions are grouped by the subsystem or pathway that their identifiers have in BiGG, VMH, KEGG or MetaCyc, so a group may be only a fragment of its pathway.

1. 6-phospho-beta-glucosidase, EC 3.2.1.86
   H2O + Salicin 6-phosphate <-> 2-(Hydroxymethyl)phenol + D-Glucose 6-phosphate  (cytosol)
   Genes: k79_70_105
   MetaNetX MNXR95104

2. Glucose-6-phosphate phosphatase, EC 3.1.3.58, 3.1.3.9
   D-Glucose 6-phosphate + H2O -> D-Glucose + Phosphate  (cytosol)
   Genes: k79_140_44 or k79_17_66 or k79_30_31
   Rhea 16689, 16690; KEGG R00303; MetaNetX MNXR99912

3. Aldose 1-epimerase (glucose)
   D-Glucose (glc__bD_c) <-> D-Glucose (glc__D_c)  (cytosol)
   Genes: k79_58_52
   MetaNetX MNXR138465

4. GalMr_2
   Alpha D-glucose <-> D-Glucose  (cytosol)
   Genes: k79_92_6

5. Hexokinase (D-glucose:ATP), EC 2.7.1.1, 2.7.1.2
   ATP + D-Glucose -> ADP + D-Glucose 6-phosphate + H+  (cytosol)
   Genes: k79_140_13 or k79_24_34 or k79_30_31 or k79_93_24
   Rhea 17825, 17826; KEGG R00299; MetaNetX MNXR100612

6. Glucose-6-phosphate isomerase, EC 5.3.1.9
   D-Glucose 6-phosphate <-> D-Fructose 6-phosphate  (cytosol)
   Genes: k79_32_21
   MetaNetX MNXR102535

7. Glucose 6 phosphate isomerase, EC 5.3.1.9
   Beta D glucose 6 phosphate <-> D-Fructose 6-phosphate  (cytosol)
   Genes: k79_32_21
   KEGG R03321; MetaNetX MNXR99910

8. Phosphofructokinase, EC 2.7.1.11
   ATP + D-Fructose 6-phosphate -> ADP + D-Fructose 1,6-bisphosphate + H+  (cytosol)
   Genes: k79_115_47 or k79_93_84
   Rhea 16109, 16110; MetaNetX MNXR102507

9. Fructose-bisphosphate aldolase, EC 4.1.2.13
   D-Fructose 1,6-bisphosphate <-> Dihydroxyacetone phosphate + Glyceraldehyde 3-phosphate  (cytosol)
   Genes: k79_127_23 or k79_77_13
   Rhea 14729, 14730; KEGG R01068; MetaNetX MNXR99459

10. Triose-phosphate isomerase, EC 5.3.1.1
   Dihydroxyacetone phosphate <-> Glyceraldehyde 3-phosphate  (cytosol)
   Genes: k79_111_87 or k79_111_88 or k79_119_45
   Rhea 18585, 18586; KEGG R01015; MetaNetX MNXR104918

11. Glyceraldehyde-3-phosphate dehydrogenase, EC 1.2.1.12, 1.2.1.59
   Glyceraldehyde 3-phosphate + NAD+ + Phosphate <-> 3-Phospho-D-glyceroyl phosphate + H+ + NADH  (cytosol)
   Genes: k79_111_85
   Rhea 10300, 10301; KEGG R01061; MetaNetX MNXR100040

12. Glyceraldehyde-3-phosphate dehydrogenase (NAD(P)+) (phosphorylating), EC 1.2.1.13, 1.2.1.59
   3-Phospho-D-glyceroyl phosphate + H+ + NADPH -> Glyceraldehyde 3-phosphate + NADP+ + Phosphate  (cytosol)
   Genes: k79_111_85
   Rhea 10296, 10297; KEGG R01063; MetaNetX MNXR100041

13. Phosphoglycerate kinase, EC 2.7.2.3
   3-Phospho-D-glycerate + ATP <-> 3-Phospho-D-glyceroyl phosphate + ADP  (cytosol)
   Genes: k79_111_87
   Rhea 14801, 14802; KEGG R01512; MetaNetX MNXR102538

14. Fructose-bisphosphatase, EC 3.1.3.11
   D-Fructose 1,6-bisphosphate + H2O -> D-Fructose 6-phosphate + Phosphate  (cytosol)
   Genes: k79_111_2 or k79_60_39 or k79_65_52
   Rhea 11064, 11065; MetaNetX MNXR99465

15. Glucose-6-phosphateisomerase,glycosome
   Alpha-D-glucose 6 phosphate <-> D-Fructose 6-phosphate  (cytosol)
   Genes: k79_32_21

16. Alcohol dehydrogenase (ethanol, NADP), EC 1.1.1.1, 1.1.1.184, 1.1.1.2, 1.1.1.21, 1.1.1.71
   Ethanol + NADP+ <-> Acetaldehyde + H+ + NADPH  (cytosol)
   Genes: k79_57_20 or k79_70_102
   KEGG R00746; MetaNetX MNXR95726

17. Enolase, EC 4.2.1.11
   D-Glycerate 2-phosphate <-> H2O + Phosphoenolpyruvate  (cytosol)
   Genes: k79_133_30
   Rhea 10164, 10165; KEGG R00658; MetaNetX MNXR97932

18. Pyruvate kinase, EC 2.7.1.40
   ADP + H+ + Phosphoenolpyruvate -> ATP + Pyruvate  (cytosol)
   Genes: k79_111_227 or k79_93_83
   Rhea 18157, 18158; KEGG R00200; MetaNetX MNXR103371

19. L-lactate dehydrogenase, EC 1.1.1.27
   L-Lactate + NAD+ <-> H+ + NADH + Pyruvate  (cytosol)
   Genes: k79_24_35 or k79_70_33 or k79_70_73
   Rhea 23444, 23445; KEGG R00703; MetaNetX MNXR101040

20. Pyruvate dehydrogenase, EC 1.2.1.51, 1.2.4.1, 1.8.1.4, 2.3.1.12
   CoA + NAD+ + Pyruvate -> Acetyl-CoA + CO2 + NADH  (cytosol)
   Genes: k79_111_173 or k79_58_43
   Rhea 28042, 28043; KEGG R00209; MetaNetX MNXR102425

21. Pyruvate-ferredoxin oxidoreductase, EC 1.2.7.1, 1.2.7.11
   CoA + 2 Oxidized ferredoxin + Pyruvate -> Acetyl-CoA + CO2 + 2 Reduced ferredoxin + H+  (cytosol)
   Genes: k79_76_101
   KEGG R01196; MetaNetX MNXR103066

22. Phosphoenolpyruvate synthase, EC 2.7.9.2
   ATP + H2O + Pyruvate -> AMP + 2 H+ + Phosphoenolpyruvate + Phosphate  (cytosol)
   Genes: k79_93_73
   Rhea 11364, 11365; KEGG R00199; MetaNetX MNXR103140

23. Glucose-1-phosphatase, EC 3.1.3.10
   D-Glucose 1-phosphate + H2O -> D-Glucose + Phosphate  (cytosol)
   Genes: k79_60_39
   Rhea 19933, 19934; KEGG R00304; MetaNetX MNXR99844

24. Glucose-1-phosphatase, EC 3.1.3.10
   D-Glucose 1-phosphate + H2O -> D-Glucose + Phosphate  (periplasm)
   Genes: k79_121_72
   Rhea 19933, 19934; KEGG R00304; MetaNetX MNXR99844

25. Glucose-1-phosphate adenylyltransferase, EC 2.7.7.27
   ATP + D-Glucose 1-phosphate + H+ -> ADPglucose + Diphosphate  (cytosol)
   Genes: k79_15_32 or k79_58_18 or k79_58_19 or k79_76_100
   Rhea 12120, 12121; KEGG R00948; MetaNetX MNXR100243

26. Glucokinase/hexokinase (glc-A)
   ATP + Alpha D-glucose -> ADP + Alpha-D-glucose 6 phosphate + H+  (cytosol)
   Genes: k79_30_31 or k79_93_24

27. Phosphoglucomutase, EC 5.4.2.2, 5.4.2.5
   D-Glucose 1-phosphate <-> Alpha-D-glucose 6 phosphate  (cytosol)
   Genes: k79_92_5
   Rhea 23536, 23537; KEGG R00959; MetaNetX MNXR102528

28. Phosphoglycerate mutase, EC 5.4.2.1, 5.4.2.11, 5.4.2.12
   D-Glycerate 2-phosphate <-> 3-Phospho-D-glycerate  (cytosol)
   Genes: k79_117_4 or k79_133_29
   Rhea 15901, 15902; KEGG R01518; MetaNetX MNXR102547

29. 1,4-alpha-glucan branching enzyme (glycogen -> bglycogen), EC 2.4.1.18
   Glycogen C6H10O5 -> Branching glycogen  (cytosol)
   Genes: k79_58_20 or k79_76_119
   MetaNetX MNXR100155

30. Glycogen debranching enzyme (bglycogen -> glycogen), EC 2.4.1.18
   Branching glycogen -> Glycogen C6H10O5  (cytosol)
   Genes: k79_117_66 or k79_76_119
   MetaNetX MNXR100155